A KEGG organism pathway
Organism: Felis catus (domestic cat) (Eukaryotes > Animals > Mammals > Carnivora) (part 12 of 14)
Derived from the reference map by orthology, which does not show that the pathway is active here.

[Further reactions]
* IV2Fuc-Lc4Cer <=> Type IB glycolipid. UDP-D-galactose + IV2Fuc-Lc4Cer <=> UDP + Type IB glycolipid (R06168, EC 2.4.1.37). Catalysed by histo-blood group ABO system transferase: 101087791, 123381655.
* Lc4Cer <=> (Gal)3 (Glc)1 (GlcNAc)1 (Cer)1. UDP-D-galactose + Lc4Cer <=> UDP + G00038 (R06169, EC 2.4.1.87). Catalysed by N-acetyllactosaminide 3-alpha-galactosyltransferase: GGTA1 (493877).
* (Gal)3 (Glc)1 (GlcNAc)1 (Cer)1 <=> Type IB glycolipid. GDP-L-fucose + G00038 <=> GDP + Type IB glycolipid (R06170, EC 2.4.1.69). Catalysed by galactoside 2-L-fucosyltransferase 1/2: FUT1, FUT2.
* Paragloboside <=> nLc5Cer. UDP-N-acetyl-D-glucosamine + Paragloboside <=> UDP + nLc5Cer (R05975, EC 2.4.1.149). Catalysed by N-acetyllactosaminide beta-1,3-N-acetylglucosaminyltransferase: B3GNT2 (101080523); beta-1,3-N-acetylglucosaminyltransferase 3: B3GNT3 (101092089); beta-1,3-N-acetylglucosaminyltransferase 4: B3GNT4 (101092795).
* nLc5Cer <=> nLc6Cer. UDP-D-galactose + nLc5Cer <=> UDP + nLc6Cer (R06033, EC 2.4.1.-). Catalysed by beta-1,4-galactosyltransferase 1: B4GALT1; beta-1,4-galactosyltransferase 3: B4GALT3; beta-1,4-galactosyltransferase 4: B4GALT4.
* nLc6Cer <=> (Gal)3 (Glc)1 (GlcNAc)3 (Cer)1. UDP-N-acetyl-D-glucosamine + nLc6Cer <=> UDP + G00077 (R06189, EC 2.4.1.150). Catalysed by N-acetyllactosaminide beta-1,6-N-acetylglucosaminyltransferase: GCNT2 (101094925), 109491352.
* Paragloboside <=> IV3Gala-nLc4-Cer. UDP-D-galactose + Paragloboside <=> UDP + IV3Gala-nLc4-Cer (R05978, EC 2.4.1.87). Catalysed by N-acetyllactosaminide 3-alpha-galactosyltransferase: GGTA1.
* IV3Gala-nLc4-Cer <=> Type II B antigen. GDP-L-fucose + IV3Gala-nLc4-Cer <=> GDP + Type II B antigen (R06027, EC 2.4.1.-). Catalysed by galactoside 2-L-fucosyltransferase 1/2: FUT1, FUT2.
* Paragloboside <=> IV2Fuc-nLc4Cer. GDP-L-fucose + Paragloboside <=> GDP + IV2Fuc-nLc4Cer (R06024, EC 2.4.1.69). Catalysed by galactoside 2-L-fucosyltransferase 1/2: FUT1, FUT2.
* IV2Fuc-nLc4Cer <=> Type II B antigen. UDP-D-galactose + IV2Fuc-nLc4Cer <=> UDP + Type II B antigen (R06029, EC 2.4.1.37). Catalysed by histo-blood group ABO system transferase: 101087791, 123381655.
* IV2Fuc-nLc4Cer <=> III3,IV2Fuc-nLc4Cer. GDP-L-fucose + IV2Fuc-nLc4Cer <=> GDP + III3,IV2Fuc-nLc4Cer (R06095, EC 2.4.1.152, 2.4.1.65, 2.4.1.-). Catalysed by 4-galactosyl-N-acetylglucosaminide 3-alpha-L-fucosyltransferase: FUT9 (101080384); galactoside alpha-1,3-fucosyltransferase 4: FUT4 (101086174); galactoside alpha-1,3-fucosyltransferase 5: 101093666.
* Paragloboside <=> III3Fuc-nLc4Cer. GDP-L-fucose + Paragloboside <=> GDP + III3Fuc-nLc4Cer (R06025, EC 2.4.1.152, 2.4.1.65, 2.4.1.-). Catalysed by 4-galactosyl-N-acetylglucosaminide 3-alpha-L-fucosyltransferase: FUT9; galactoside alpha-1,3-fucosyltransferase 4: FUT4; galactoside alpha-1,3-fucosyltransferase 5: 101093666.
* Paragloboside <=> IV4Gala-nLc4-Cer. UDP-D-galactose + Paragloboside <=> UDP + IV4Gala-nLc4-Cer (R11375, EC 2.4.1.228). Catalysed by lactosylceramide 4-alpha-galactosyltransferase: A4GALT.
* Paragloboside <=> PX2. UDP-N-acetyl-D-galactosamine + Paragloboside <=> UDP + PX2 (R11378, EC 2.4.1.79). Catalysed by galactosylgalactosylglucosylceramide beta-D-acetylgalactosaminyltransferase: B3GALNT1.
* L-Fucose <=> L-Fucono-1,5-lactone. L-Fucose + NAD+ <=> L-Fucono-1,5-lactone + NADH + H+ (R08926, EC 1.1.1.122). Catalysed by D-threo-aldose 1-dehydrogenase: HSD17B14.
* Dolichyl diphosphate <=> Dolichyl phosphate. Dolichyl diphosphate + H2O <=> Dolichyl phosphate + Orthophosphate (R01004, EC 3.6.1.43). Catalysed by dolichyldiphosphatase: DOLPP1 (101084239).
* Peptide <=> L-Proline. Peptide + H2O <=> L-Proline + Peptide (R00135, EC 3.4.11.5). Catalysed by cytosol aminopeptidase: LAP3.
* Pyridoxal <=> Pyridoxal phosphate. Pyridoxal phosphate + H2O <=> Pyridoxal + Orthophosphate (R00173, EC 3.1.3.74). Catalysed by pyridoxal phosphatase: PDXP; pyridoxal phosphate phosphatase PHOSPHO2: PHOSPHO2, 101093877.
* P1,P3-Bis(5'-adenosyl) triphosphate <=> ADP. P1,P3-Bis(5'-adenosyl) triphosphate + H2O <=> ADP + AMP (R00187, EC 3.6.1.29). Catalysed by bis(5'-adenosyl)-triphosphatase: FHIT (101082731); ectonucleotide pyrophosphatase/phosphodiesterase family member 4: ENPP4 (101089863).
* 4-Hydroxy-2-oxoglutarate <=> Glyoxylate. 4-Hydroxy-2-oxoglutarate <=> Pyruvate + Glyoxylate (R00470, EC 4.1.3.16). Catalysed by 4-hydroxy-2-oxoglutarate aldolase: HOGA1.
* L-Asparagine <=> L-Aspartate. L-Asparagine + H2O <=> L-Aspartate + Ammonia (R00485, EC 3.5.1.1). Catalysed by L-asparaginase / beta-aspartyl-peptidase: ASRGL1 (101087268).
* L-Asparagine <=> L-Aspartate. ATP + L-Aspartate + L-Glutamine + H2O <=> AMP + Diphosphate + L-Asparagine + L-Glutamate (R00578, EC 6.3.5.4). Catalysed by asparagine synthase (glutamine-hydrolysing): ASNS (101096050).
* ITP <=> IDP. ITP + H2O <=> IDP + Orthophosphate (R00719, EC 3.6.1.5). Catalysed by apyrase: ENTPD8, ENTPD1, ENTPD3.
* IDP <=> IMP. IDP + H2O <=> IMP + Orthophosphate (R00961, EC 3.6.1.5, 3.6.1.6, 3.6.1.64). Catalysed by apyrase: ENTPD8, ENTPD1, ENTPD3; ectonucleoside triphosphate diphosphohydrolase 5/6: ENTPD5, ENTPD6; ectonucleoside triphosphate diphosphohydrolase 4: ENTPD4; U8 snoRNA-decapping enzyme: NUDT16 (101094947).
* ITP <=> IMP. ITP + H2O <=> IMP + Diphosphate (R00720, EC 3.6.1.66). Catalysed by XTP/dITP diphosphohydrolase: ITPA.
* ITP <=> IDP. ATP + IDP <=> ADP + ITP (R00722, EC 2.7.4.6). Catalysed by nucleoside-diphosphate kinase: NME7, NME6, NME1, NME4, NME2, NME3; adenylate/nucleoside-diphosphate kinase: AK9.
* Ethanol <=> Acetaldehyde. Ethanol + NADP+ <=> Acetaldehyde + NADPH + H+ (R00746, EC 1.1.1.2). Catalysed by alcohol dehydrogenase (NADP+): AKR1A1.
* Ethanol <=> Acetaldehyde. Ethanol + NAD+ <=> Acetaldehyde + NADH + H+ (R00754, EC 1.1.1.1). Catalysed by S-(hydroxymethyl)glutathione dehydrogenase / alcohol dehydrogenase: ADH5; alcohol dehydrogenase 1/7: 101100387; alcohol dehydrogenase 4: ADH4.
* D-Sorbitol <=> D-Fructose. D-Sorbitol + NAD+ <=> D-Fructose + NADH + H+ (R00875, EC 1.1.1.14). Catalysed by L-iditol 2-dehydrogenase: SORD.
* beta-Alanyl-L-arginine <=> beta-Alanine. ATP + L-Arginine + beta-Alanine <=> ADP + Orthophosphate + beta-Alanyl-L-arginine (R00912, EC 6.3.2.11). Catalysed by carnosine synthase: CARNS1.
* P1,P4-Bis(5'-uridyl) tetraphosphate <=> UTP. P1,P4-Bis(5'-uridyl) tetraphosphate + H2O <=> UTP + UMP (R00969, EC 3.6.1.17). Catalysed by bis(5'-nucleosidyl)-tetraphosphatase: NUDT2.
* Dolichyl phosphate D-mannose <=> GDP-mannose + Dolichyl phosphate. GDP-mannose + Dolichyl phosphate <=> GDP + Dolichyl phosphate D-mannose (R01009, EC 2.4.1.83). Catalysed by dolichol-phosphate mannosyltransferase: DPM1 (101098859); dolichol phosphate-mannose biosynthesis regulatory protein: DPM2; dolichol-phosphate mannosyltransferase subunit 3: DPM3 (101091753).
* D-Ribose <=> D-Ribose 5-phosphate. ATP + D-Ribose <=> ADP + D-Ribose 5-phosphate (R01051, EC 2.7.1.15). Catalysed by ribokinase: RBKS (101094338).
* ADP-ribose <=> D-Ribose 5-phosphate. ADP-ribose + H2O <=> AMP + D-Ribose 5-phosphate (R01054, EC 3.6.1.13, 3.6.1.53). Catalysed by manganese-dependent ADP-ribose/CDP-alcohol diphosphatase: ADPRM (101085161); ADP-ribose diphosphatase / 8-oxo-dGDP phosphatase / ADP-D-ribose pyrophosphorylase: NUDT5 (101084635); ADP-ribose diphosphatase: NUDT9 (101099458).
* Histamine <=> L-Histidine. L-Histidine <=> Histamine + CO2 (R01167, EC 4.1.1.22). Catalysed by histidine decarboxylase: HDC (101096483).
* P1,P4-Bis(5'-guanosyl) tetraphosphate <=> GTP. P1,P4-Bis(5'-guanosyl) tetraphosphate + H2O <=> GTP + GMP (R01232, EC 3.6.1.17). Catalysed by bis(5'-nucleosidyl)-tetraphosphatase: NUDT2.
* 2-Oxosuccinamate <=> Oxaloacetate. 2-Oxosuccinamate + H2O <=> Oxaloacetate + Ammonia (R00348, EC 3.5.1.3). Catalysed by omega-amidase: NIT2.
* Acyl-[acyl-carrier protein] <=> trans-2,3-Dehydroacyl-[acyl-carrier protein]. Acyl-[acyl-carrier protein] + NADP+ <=> trans-2,3-Dehydroacyl-[acyl-carrier protein] + NADPH + H+ (R01404, EC 1.3.1.-). Catalysed by fatty acid synthase, animal type: FASN; mitochondrial enoyl-[acyl-carrier protein] reductase / trans-2-enoyl-CoA reductase: MECR.
* D-Xylose <=> D-Xylonolactone. D-Xylose + NADP+ <=> D-Xylonolactone + NADPH + H+ (R01430, EC 1.1.1.179). Catalysed by dihydrodiol dehydrogenase / D-xylose 1-dehydrogenase (NADP): DHDH (101101272).
* D-Xylose <=> Xylitol. Xylitol + NADP+ <=> D-Xylose + NADPH + H+ (R01431, EC 1.1.1.21). Catalysed by aldehyde reductase: AKR1B1.
* Cob(I)alamin <=> Cobamide coenzyme. ATP + Cob(I)alamin <=> Triphosphate + Cobamide coenzyme (R01492, EC 2.5.1.17). Catalysed by cob(I)alamin adenosyltransferase: MMAB.
* Deoxycytidine <=> dCMP. dCMP + H2O <=> Deoxycytidine + Orthophosphate (R01664, EC 3.1.3.5, 3.1.3.89). Catalysed by 5'-nucleotidase: NT5C1B, NT5DC4, NT5C2, NT5M, 101093014, NT5C, NT5C1A; 5'-deoxynucleotidase: HDDC2; 5'-nucleotidase: NT5E.
* Deoxycytidine <=> dCMP. ATP + Deoxycytidine <=> ADP + dCMP (R01666, EC 2.7.1.74). Catalysed by deoxycitidine/deoxyadenosine/deoxyguanosine kinase: DCK.
* Butanoic acid <=> Butanoyl-CoA. ATP + Butanoic acid + CoA <=> AMP + Diphosphate + Butanoyl-CoA (R01176, EC 6.2.1.2). Catalysed by medium-chain acyl-CoA synthetase: ACSM3 (101082455), 101083228, ACSM5 (101092980); medium-chain acyl-CoA ligase / lipoate-activating enzyme: 101083474.
* Pyridoxal <=> 4-Pyridoxate. Pyridoxal + Oxygen + H2O <=> 4-Pyridoxate + Hydrogen peroxide (R01709, EC 1.2.3.1). Catalysed by aldehyde oxidase: AOX2.
* Pyridoxal <=> Pyridoxamine. Pyridoxamine + H2O + Oxygen <=> Pyridoxal + Ammonia + Hydrogen peroxide (R01710, EC 1.4.3.5). Catalysed by pyridoxamine 5'-phosphate oxidase: PNPO.
* Pyridoxal <=> Pyridoxine. Pyridoxine + Oxygen <=> Pyridoxal + Hydrogen peroxide (R01711, EC 1.4.3.5). Catalysed by pyridoxamine 5'-phosphate oxidase: PNPO.
* (R)-S-Lactoylglutathione <=> (R)-Lactate. (R)-S-Lactoylglutathione + H2O <=> Glutathione + (R)-Lactate (R01736, EC 3.1.2.6). Catalysed by hydroxyacylglutathione hydrolase: HAGH (101085262).
* D-Sorbitol <=> alpha-D-Glucose. D-Sorbitol + NADP+ <=> alpha-D-Glucose + NADPH + H+ (R01787, EC 1.1.1.21). Catalysed by aldehyde reductase: AKR1B1.
* Sedoheptulose <=> Sedoheptulose 7-phosphate. ATP + Sedoheptulose <=> ADP + Sedoheptulose 7-phosphate (R01844, EC 2.7.1.14). Catalysed by sedoheptulokinase: SHPK (101093154).
* D-Glucosamine <=> D-Glucosamine 6-phosphate. ATP + D-Glucosamine <=> ADP + D-Glucosamine 6-phosphate (R01961, EC 2.7.1.1). Catalysed by hexokinase: HK3, HK2, HKDC1, HK1.
* Histamine <=> Imidazole-4-acetaldehyde. Histamine + Oxygen + H2O <=> Imidazole-4-acetaldehyde + Ammonia + Hydrogen peroxide (R02150, EC 1.4.3.22). Catalysed by diamine oxidase: AOC1.
* Imidazole-4-acetaldehyde <=> Imidazole-4-acetate. Imidazole-4-acetaldehyde + NAD+ + H2O <=> Imidazole-4-acetate + NADH + H+ (R04065, EC 1.2.1.3). Catalysed by aldehyde dehydrogenase (NAD+): ALDH1B1, ALDH16A1, ALDH2, ALDH3A2; aldehyde dehydrogenase family 9 member A1: ALDH9A1; aldehyde dehydrogenase family 7 member A1: ALDH7A1.
* Histamine <=> N-Methylhistamine. S-Adenosyl-L-methionine + Histamine <=> S-Adenosyl-L-homocysteine + N-Methylhistamine (R02155, EC 2.1.1.8). Catalysed by histamine N-methyltransferase: HNMT (101093704).
* N-Methylhistamine <=> Methylimidazole acetaldehyde. N-Methylhistamine + H2O + Oxygen <=> Methylimidazole acetaldehyde + Ammonia + Hydrogen peroxide (R04674, EC 1.4.3.22, 1.4.3.4). Catalysed by monoamine oxidase: MAOA, MAOB; diamine oxidase: AOC1.
* Methylimidazole acetaldehyde <=> Methylimidazoleacetic acid. Methylimidazole acetaldehyde + NAD+ + H2O <=> Methylimidazoleacetic acid + NADH + H+ (R04996, EC 1.2.1.5). Catalysed by aldehyde dehydrogenase (NAD(P)+): ALDH3B1, ALDH3A1, 105259663.
* 5alpha-Pregnane-3,20-dione <=> Progesterone. 5alpha-Pregnane-3,20-dione + NADP+ <=> Progesterone + NADPH + H+ (R02208, EC 1.3.1.22). Catalysed by 3-oxo-5-alpha-steroid 4-dehydrogenase 1: SRD5A1; 3-oxo-5-alpha-steroid 4-dehydrogenase 2: SRD5A2; 3-oxo-5-alpha-steroid 4-dehydrogenase 3 / polyprenol reductase: SRD5A3.
* Prostaglandin H2 <=> Prostaglandin G2. Prostaglandin H2 + Acceptor + H2O <=> Prostaglandin G2 + Reduced acceptor (R00073, EC 1.14.99.1). Catalysed by prostaglandin-endoperoxide synthase 1: PTGS1 (101092557); prostaglandin-endoperoxide synthase 2: PTGS2 (100126581).
* Prostaglandin G2 <=> Arachidonate. Arachidonate + 2 Oxygen <=> Prostaglandin G2 (R01590, EC 1.14.99.1). Catalysed by prostaglandin-endoperoxide synthase 1: PTGS1; prostaglandin-endoperoxide synthase 2: PTGS2.
* Arachidonate <=> Phosphatidylcholine. Phosphatidylcholine + H2O <=> 1-Acyl-sn-glycero-3-phosphocholine + Arachidonate (R01317, EC 3.1.1.4). Catalysed by secretory phospholipase A2: PLA2G10, PLA2G12B, 101091384, PLA2G2D, PLA2G5, PLA2G2F, PLA2G2C, PLA2G1B, PLA2G3; phospholipase B1, membrane-associated: PLB1; cytosolic phospholipase A2: PLA2G4A, PLA2G4F, PLA2G4E, PLA2G4D, 101083342; calcium-independent phospholipase A2: PLA2G6; HRAS-like suppressor 3: PLAAT3.
* Arachidonate <=> 12(S)-HPETE. Arachidonate + Oxygen <=> 12(S)-HPETE (R01596, EC 1.13.11.31). Catalysed by arachidonate 12-lipoxygenase: 101094304.
* 12(S)-HPETE <=> Hepoxilin A3 (R07039, EC 5.4.4.7). Catalysed by hydroperoxy icosatetraenoate dehydratase/isomerase: ALOXE3 (101101515).
* 12(S)-HPETE <=> Hepoxilin B3 (R07040, EC 5.4.4.7). Catalysed by hydroperoxy icosatetraenoate dehydratase/isomerase: ALOXE3.
* Arachidonate <=> 12(R)-HPETE. Arachidonate + Oxygen <=> 12(R)-HPETE (R07038, EC 1.13.11.-). Catalysed by arachidonate 12-lipoxygenase (R-type): ALOX12B (101101263).
* Arachidonate <=> 14,15-EET. Arachidonate + Oxygen + NADPH + H+ <=> 14,15-EET + NADP+ + H2O (R07048, EC 1.14.14.1). Catalysed by cytochrome P450 family 2 subfamily B: CYP2B6, 105260134; cytochrome P450 family 2 subfamily C: CYP2C41, 101089804; cytochrome P450 family 2 subfamily J: CYP2J2 (101097746).
* 14,15-EET <=> 14,15-DHET. 14,15-EET + H2O <=> 14,15-DHET (R07108, EC 3.3.2.10). Catalysed by soluble epoxide hydrolase / lipid-phosphate phosphatase: EPHX2.
* Arachidonate <=> 11,12-EET. Arachidonate + Oxygen + NADPH + H+ <=> 11,12-EET + NADP+ + H2O (R07050, EC 1.14.14.1). Catalysed by cytochrome P450 family 2 subfamily B: CYP2B6, 105260134; cytochrome P450 family 2 subfamily C: CYP2C41, 101089804; cytochrome P450 family 2 subfamily J: CYP2J2; long-chain fatty acid omega-monooxygenase: CYP4A106 (101083281), CYP4A37 (101094994), CYP4A105P (105260823), 111559047.
* 11,12-EET <=> 11,12-DHET. 11,12-EET + H2O <=> 11,12-DHET (R07109, EC 3.3.2.10). Catalysed by soluble epoxide hydrolase / lipid-phosphate phosphatase: EPHX2.
* Arachidonate <=> 8,9-EET. Arachidonate + Oxygen + NADPH + H+ <=> 8,9-EET + NADP+ + H2O (R07051, EC 1.14.14.1). Catalysed by cytochrome P450 family 2 subfamily B: CYP2B6, 105260134; cytochrome P450 family 2 subfamily C: CYP2C41, 101089804; cytochrome P450 family 2 subfamily J: CYP2J2.
* 8,9-EET <=> 8,9-DHET. 8,9-EET + H2O <=> 8,9-DHET (R07110, EC 3.3.2.10). Catalysed by soluble epoxide hydrolase / lipid-phosphate phosphatase: EPHX2.
* Arachidonate <=> 5,6-EET. Arachidonate + Oxygen + NADPH + H+ <=> 5,6-EET + NADP+ + H2O (R07052, EC 1.14.14.1). Catalysed by cytochrome P450 family 2 subfamily B: CYP2B6, 105260134; cytochrome P450 family 2 subfamily C: CYP2C41, 101089804; cytochrome P450 family 2 subfamily J: CYP2J2.
* 5,6-EET <=> 5,6-DHET. 5,6-EET + H2O <=> 5,6-DHET (R07111, EC 3.3.2.10). Catalysed by soluble epoxide hydrolase / lipid-phosphate phosphatase: EPHX2.
* Arachidonate <=> 8(S)-HPETE. Arachidonate + Oxygen <=> 8(S)-HPETE (R07053, EC 1.13.11.-). Catalysed by arachidonate 15-lipoxygenase (second type) / 8-lipoxygenase (S-type): ALOX15B (101101264).
* Prostaglandin H2 <=> Prostaglandin I2 (R02267, EC 5.3.99.4). Catalysed by prostacyclin synthase: PTGIS (101082050).
* Prostaglandin D2 <=> Prostaglandin H2. Prostaglandin H2 <=> Prostaglandin D2 (R02266, EC 5.3.99.2). Catalysed by prostaglandin-H2 D-isomerase: PTGDS (493852); prostaglandin-H2 D-isomerase / glutathione transferase: HPGDS.
* Thromboxane A2 <=> Prostaglandin H2. Prostaglandin H2 <=> Thromboxane A2 (R02268, EC 5.3.99.5). Catalysed by thromboxane-A synthase: TBXAS1 (101091097).
* Nicotinamide-beta-riboside <=> Nicotinamide. Nicotinamide-beta-riboside + Orthophosphate <=> Nicotinamide + alpha-D-Ribose 1-phosphate (R02294, EC 2.4.2.1). Catalysed by purine-nucleoside phosphorylase: PNP.
* Nicotinamide-beta-riboside <=> Nicotinamide D-ribonucleotide. Nicotinamide D-ribonucleotide + H2O <=> Nicotinamide-beta-riboside + Orthophosphate (R02323, EC 3.1.3.5). Catalysed by 5'-nucleotidase: NT5C1B, NT5DC4, NT5C2, NT5M, 101093014, NT5C, NT5C1A; 5'-nucleotidase: NT5E.
* Nicotinamide D-ribonucleotide <=> NAD+. NAD+ + H2O <=> AMP + Nicotinamide D-ribonucleotide (R00103, EC 3.6.1.22, 3.6.1.9). Catalysed by ectonucleotide pyrophosphatase/phosphodiesterase family member 1/3: ENPP3, ENPP1; NAD+ diphosphatase: NUDT13, NUDT12.
* Nicotinamide D-ribonucleotide <=> NAD+. ATP + Nicotinamide D-ribonucleotide <=> Diphosphate + NAD+ (R00137, EC 2.7.7.1, 2.7.7.18). Catalysed by nicotinamide mononucleotide adenylyltransferase: NMNAT2, NMNAT1, NMNAT3.
* Nicotinamide D-ribonucleotide <=> Nicotinamide. Nicotinamide D-ribonucleotide + Diphosphate <=> Nicotinamide + 5-Phospho-alpha-D-ribose 1-diphosphate (R01271, EC 2.4.2.12). Catalysed by nicotinamide phosphoribosyltransferase: NAMPT (101081370).
* Nicotinamide-beta-riboside <=> Nicotinamide D-ribonucleotide. ATP + Nicotinamide-beta-riboside <=> ADP + Nicotinamide D-ribonucleotide (R02324, EC 2.7.1.22). Catalysed by nicotinamide/nicotinate riboside kinase: NMRK1.
* Bilirubin <=> Bilirubin beta-diglucuronide. 2 UDP-glucuronate + Bilirubin <=> 2 UDP + Bilirubin beta-diglucuronide (R02389, EC 2.4.1.17). Catalysed by glucuronosyltransferase: 101087059, 101087662, UGT1A1.
* Bilirubin <=> Biliverdin. Bilirubin + NAD+ <=> Biliverdin + NADH + H+ (R02391, EC 1.3.1.24). Catalysed by biliverdin reductase: BLVRA (101088735); biliverdin reductase / flavin reductase: BLVRB (101092315).
* Bilirubin <=> Biliverdin. Bilirubin + NADP+ <=> Biliverdin + NADPH + H+ (R02393, EC 1.3.1.24). Catalysed by biliverdin reductase: BLVRA; biliverdin reductase / flavin reductase: BLVRB.
* Cysteamine <=> Hypotaurine. Cysteamine + Oxygen <=> Hypotaurine (R02467, EC 1.13.11.19). Catalysed by cysteamine dioxygenase: ADO (101082264).
* Deoxycytidine <=> Deoxyuridine. Deoxycytidine + H2O <=> Deoxyuridine + Ammonia (R02485, EC 3.5.4.5). Catalysed by cytidine deaminase: CDA.
* Deoxyuridine <=> dUMP. ATP + Deoxyuridine <=> ADP + dUMP (R02099, EC 2.7.1.21). Catalysed by thymidine kinase: TK2, TK1.
* Deoxyuridine <=> dUMP. dUMP + H2O <=> Deoxyuridine + Orthophosphate (R02102, EC 3.1.3.5, 3.1.3.89). Catalysed by 5'-nucleotidase: NT5C1B, NT5DC4, NT5C2, NT5M, 101093014, NT5C, NT5C1A; 5'-deoxynucleotidase: HDDC2; 5'-nucleotidase: NT5E.
* Deoxyuridine <=> Uracil. Deoxyuridine + Orthophosphate <=> Uracil + 2-Deoxy-D-ribose 1-phosphate (R02484, EC 2.4.2.3, 2.4.2.1). Catalysed by uridine phosphorylase: UPP1; purine-nucleoside phosphorylase: PNP.
* (R)-Lactaldehyde <=> Methylglyoxal. (R)-Lactaldehyde + NAD+ <=> Methylglyoxal + NADH + H+ (R02527, EC 1.1.1.79). Catalysed by glyoxylate/hydroxypyruvate reductase: GRHPR.
* (R)-S-Lactoylglutathione <=> Methylglyoxal. (R)-S-Lactoylglutathione <=> Glutathione + Methylglyoxal (R02530, EC 4.4.1.5). Catalysed by lactoylglutathione lyase: GLO1 (101085123).
* Prostaglandin F2alpha <=> Prostaglandin E2. Prostaglandin F2alpha + NADP+ <=> Prostaglandin E2 + NADPH + H+ (R02581, EC 1.1.1.184, 1.1.1.189). Catalysed by carbonyl reductase 1: 101083875, 101084134, 101084388, 102901316, 105260891; carbonyl reductase 2: CBR2 (101091418); carbonyl reductase 3: CBR3 (101082844).
* Prostaglandin E2 <=> Prostaglandin H2. Prostaglandin H2 <=> Prostaglandin E2 (R02265, EC 5.3.99.3). Catalysed by microsomal prostaglandin-E synthase 2: PTGES2 (101098264); microsomal prostaglandin-E synthase 1: PTGES (101086187); cytosolic prostaglandin-E synthase: PTGES3 (101087496).
* N-Trimethyl-2-aminoethylphosphonate <=> CMP-N-trimethyl-2-aminoethylphosphonate. CTP + N-Trimethyl-2-aminoethylphosphonate <=> Diphosphate + CMP-N-trimethyl-2-aminoethylphosphonate (R02590, EC 2.7.7.15). Catalysed by choline-phosphate cytidylyltransferase: PCYT1B, PCYT1A.
* CMP-N-trimethyl-2-aminoethylphosphonate <=> Diacylglyceryl-N-trimethyl-2-aminoethylphosphonate. CMP-N-trimethyl-2-aminoethylphosphonate + 1,2-Diacyl-sn-glycerol <=> CMP + Diacylglyceryl-N-trimethyl-2-aminoethylphosphonate (R04922, EC 2.7.8.2). Catalysed by diacylglycerol cholinephosphotransferase: CHPT1; choline/ethanolamine phosphotransferase: CEPT1.
* beta-D-Fructose 2,6-bisphosphate <=> beta-D-Fructose 6-phosphate. beta-D-Fructose 2,6-bisphosphate + H2O <=> beta-D-Fructose 6-phosphate + Orthophosphate (R02731, EC 3.1.3.46). Catalysed by 6-phosphofructo-2-kinase / fructose-2,6-biphosphatase 3: PFKFB3 (101100062); fructose-2,6-bisphosphatase: TIGAR (101091210).
* beta-D-Fructose 6-phosphate <=> alpha-D-Glucose 6-phosphate. alpha-D-Glucose 6-phosphate <=> beta-D-Fructose 6-phosphate (R02740, EC 5.3.1.9). Catalysed by glucose-6-phosphate isomerase: GPI.
* 2-Deoxy-D-ribose 1-phosphate <=> 2-Deoxy-D-ribose 5-phosphate (R02749, EC 5.4.2.7). Catalysed by phosphoglucomutase / phosphopentomutase: PGM2.
* 2-Deoxy-D-ribose 5-phosphate <=> D-Glyceraldehyde 3-phosphate. 2-Deoxy-D-ribose 5-phosphate <=> D-Glyceraldehyde 3-phosphate + Acetaldehyde (R01066, EC 4.1.2.4). Catalysed by deoxyribose-phosphate aldolase: DERA (101099057).
* 2-Deoxy-D-ribose 5-phosphate <=> Deoxyribose. 2-Deoxy-D-ribose 5-phosphate + ADP <=> Deoxyribose + ATP (R02750, EC 2.7.1.15). Catalysed by ribokinase: RBKS.
* 3-Oxoacyl-[acyl-carrier protein] <=> (3R)-3-Hydroxyacyl-[acyl-carrier protein]. (3R)-3-Hydroxyacyl-[acyl-carrier protein] + NADP+ <=> 3-Oxoacyl-[acyl-carrier protein] + NADPH + H+ (R02767, EC 1.1.1.-). Catalysed by carbonyl reductase 4 / 3-oxoacyl-[acyl-carrier protein] reductase beta subunit: CBR4.
* (3R)-3-Hydroxyacyl-[acyl-carrier protein] <=> trans-2,3-Dehydroacyl-[acyl-carrier protein]. (3R)-3-Hydroxyacyl-[acyl-carrier protein] <=> trans-2,3-Dehydroacyl-[acyl-carrier protein] + H2O (R10208, EC 4.2.1.-). Catalysed by 3-hydroxyacyl-thioester dehydratase, animal type: HTD2.
* P1,P4-Bis(5'-xanthosyl) tetraphosphate <=> XTP. P1,P4-Bis(5'-xanthosyl) tetraphosphate + H2O <=> XTP + Xanthosine 5'-phosphate (R02805, EC 3.6.1.17). Catalysed by bis(5'-nucleosidyl)-tetraphosphatase: NUDT2.
* XTP <=> Xanthosine 5'-phosphate. XTP + H2O <=> Xanthosine 5'-phosphate + Diphosphate (R02720, EC 3.6.1.66). Catalysed by XTP/dITP diphosphohydrolase: ITPA.
* 21-Deoxycortisol <=> Cortisol. 21-Deoxycortisol + [Reduced NADPH---hemoprotein reductase] + Oxygen <=> Cortisol + [Oxidized NADPH---hemoprotein reductase] + H2O (R02838, EC 1.14.14.16). Catalysed by steroid 21-monooxygenase: CYP21A2.
* 5-Hydroxyindoleacetaldehyde <=> Serotonin. Serotonin + H2O + Oxygen <=> 5-Hydroxyindoleacetaldehyde + Ammonia + Hydrogen peroxide (R02908, EC 1.4.3.4). Catalysed by monoamine oxidase: MAOA, MAOB.
* Pantetheine <=> Pantetheine 4'-phosphate. ATP + Pantetheine <=> ADP + Pantetheine 4'-phosphate (R02971, EC 2.7.1.33). Catalysed by type II pantothenate kinase: PANK3, PANK2, PANK1.
* Pantetheine <=> Pantothenate. Pantetheine + H2O <=> Pantothenate + Cysteamine (R02973, EC 3.5.1.92). Catalysed by pantetheine hydrolase: 101096984, 101097240.
* Leukotriene B4 <=> Leukotriene A4. Leukotriene A4 + H2O <=> Leukotriene B4 (R03057, EC 3.3.2.6). Catalysed by leukotriene-A4 hydrolase: LTA4H (101083948).
* Leukotriene A4 <=> 5(S)-HPETE. 5(S)-HPETE <=> Leukotriene A4 + H2O (R03058, EC 1.13.11.34). Catalysed by arachidonate 5-lipoxygenase: ALOX5 (101097422).
* 5(S)-HPETE <=> Arachidonate. Arachidonate + Oxygen <=> 5(S)-HPETE (R01595, EC 1.13.11.34). Catalysed by arachidonate 5-lipoxygenase: ALOX5.
* 5(S)-HPETE <=> 5(S)-HETE. 2 Glutathione + 5(S)-HPETE <=> Glutathione disulfide + 5(S)-HETE + H2O (R07034, EC 1.11.1.12). Catalysed by phospholipid-hydroperoxide glutathione peroxidase: GPX4.
* Leukotriene C4 <=> Leukotriene A4. Leukotriene A4 + Glutathione <=> Leukotriene C4 (R03059, EC 4.4.1.20). Catalysed by leukotriene-C4 synthase: LTC4S (101096198).
* 3-Mercaptolactate <=> Mercaptopyruvate. 3-Mercaptolactate + NAD+ <=> Mercaptopyruvate + NADH + H+ (R03104, EC 1.1.1.27). Catalysed by L-lactate dehydrogenase: LDHAL6B, LDHB, 101098604, LDHA, LDHC, LDHAL6A.
* N-Formyl-L-aspartate <=> L-Aspartate. N-Formyl-L-aspartate + H2O <=> Formate + L-Aspartate (R00526, EC 3.5.1.15). Catalysed by aspartoacylase: ASPA.
* 4-Trimethylammoniobutanal <=> 4-Trimethylammoniobutanoate. 4-Trimethylammoniobutanal + NAD+ + H2O <=> 4-Trimethylammoniobutanoate + NADH + H+ (R03283, EC 1.2.1.3, 1.2.1.47). Catalysed by aldehyde dehydrogenase (NAD+): ALDH1B1, ALDH16A1, ALDH2, ALDH3A2; aldehyde dehydrogenase family 9 member A1: ALDH9A1; aldehyde dehydrogenase family 7 member A1: ALDH7A1.
* 4-Trimethylammoniobutanoate <=> Carnitine. 4-Trimethylammoniobutanoate + 2-Oxoglutarate + Oxygen <=> Carnitine + Succinate + CO2 (R02397, EC 1.14.11.1). Catalysed by gamma-butyrobetaine dioxygenase: BBOX1 (101082182).
* D-myo-Inositol 1,3-bisphosphate <=> Inositol 1-phosphate. D-myo-Inositol 1,3-bisphosphate + H2O <=> Inositol 1-phosphate + Orthophosphate (R03330, EC 3.1.3.64). Catalysed by myotubularin: MTM1.
* Protein lysine <=> Procollagen 5-hydroxy-L-lysine. Protein lysine + 2-Oxoglutarate + Oxygen <=> Procollagen 5-hydroxy-L-lysine + Succinate + CO2 (R03376, EC 1.14.11.4). Catalysed by procollagen-lysine,2-oxoglutarate 5-dioxygenase 1: PLOD1 (101100822); procollagen-lysine,2-oxoglutarate 5-dioxygenase 2: PLOD2 (101085741); lysyl hydroxylase/galactosyltransferase/glucosyltransferase: PLOD3 (101089668).
* Procollagen 5-hydroxy-L-lysine <=> 5-(D-Galactosyloxy)-L-lysine-procollagen. UDP-alpha-D-galactose + Procollagen 5-hydroxy-L-lysine <=> UDP + 5-(D-Galactosyloxy)-L-lysine-procollagen (R03380, EC 2.4.1.50). Catalysed by collagen beta-1,O-galactosyltransferase: COLGALT2 (101087701), COLGALT1 (101091350); lysyl hydroxylase/galactosyltransferase/glucosyltransferase: PLOD3.
* L-Hydroxylysine <=> 5-Phosphooxy-L-lysine. GTP + L-Hydroxylysine <=> GDP + 5-Phosphooxy-L-lysine (R03378, EC 2.7.1.81). Catalysed by hydroxylysine kinase: HYKK (101085212).
* 5-Phosphooxy-L-lysine <=> L-2-Aminoadipate 6-semialdehyde. 5-Phosphooxy-L-lysine + H2O <=> L-2-Aminoadipate 6-semialdehyde + Ammonia + Orthophosphate (R10270, EC 4.2.3.134). Catalysed by 5-phosphonooxy-L-lysine phospho-lyase: PHYKPL (101098679).
* 1-(1-Alkenyl)-sn-glycero-3-phosphoethanolamine <=> sn-Glycero-3-phosphoethanolamine. 1-(1-Alkenyl)-sn-glycero-3-phosphoethanolamine + H2O <=> Aldehyde + sn-Glycero-3-phosphoethanolamine (R03415, EC 3.3.2.2). Catalysed by alkenylglycerophosphocholine hydrolase: TMEM86A (101081162), TMEM86B (101092067).
* N6,N6,N6-Trimethyl-L-lysine <=> (3S)-3-Hydroxy-N6,N6,N6-trimethyl-L-lysine. N6,N6,N6-Trimethyl-L-lysine + 2-Oxoglutarate + Oxygen <=> (3S)-3-Hydroxy-N6,N6,N6-trimethyl-L-lysine + Succinate + CO2 (R03451, EC 1.14.11.8). Catalysed by trimethyllysine dioxygenase: TMLHE (101094166).
* 1D-myo-Inositol 3,4,5,6-tetrakisphosphate <=> 1D-myo-Inositol 1,3,4,5,6-pentakisphosphate. ATP + 1D-myo-Inositol 3,4,5,6-tetrakisphosphate <=> ADP + 1D-myo-Inositol 1,3,4,5,6-pentakisphosphate (R03479, EC 2.7.1.134). Catalysed by inositol-1,3,4-trisphosphate 5/6-kinase / inositol-tetrakisphosphate 1-kinase: ITPK1.
* Phylloquinone <=> Vitamin K1 epoxide. Phylloquinone + Oxidized dithiothreitol + H2O <=> Vitamin K1 epoxide + Dithiothreitol (R03511, EC 1.17.4.4). Catalysed by vitamin-K-epoxide reductase (warfarin-sensitive): VKORC1L1 (101085010), VKORC1 (101089669).
* Vitamin K1 epoxide <=> Phylloquinol. Gla protein + Vitamin K1 epoxide + H2O <=> Gla protein precursor + Phylloquinol + CO2 + Oxygen (R05144, EC 4.1.1.90). Catalysed by vitamin K-dependent gamma-carboxylase: GGCX (101085622).
* 2-Hydroxyglutarate <=> 2-Oxoglutarate. 2-Hydroxyglutarate + FAD <=> 2-Oxoglutarate + FADH2 (R03534, EC 1.1.99.2). Catalysed by 2-hydroxyglutarate dehydrogenase: L2HGDH (101094353).
* Carbamate <=> Carbamoyl phosphate. ATP + Carbamate <=> ADP + Carbamoyl phosphate (R01395, EC 6.3.5.5). Catalysed by carbamoyl-phosphate synthase / aspartate carbamoyltransferase / dihydroorotase: CAD.
* L-Selenocysteine <=> L-Alanine + Hydrogen selenide. L-Selenocysteine + Reduced acceptor <=> Hydrogen selenide + L-Alanine + Acceptor (R03599, EC 4.4.1.16). Catalysed by selenocysteine lyase: SCLY (101088098).
* Hydrogen selenide <=> Selenophosphoric acid. ATP + Hydrogen selenide + H2O <=> AMP + Selenophosphoric acid + Orthophosphate (R03595, EC 2.7.9.3). Catalysed by selenide, water dikinase: SEPHS1 (101087845), SEPHS2 (101094068).

This pathway is Metabolic pathways - Felis catus (domestic cat).
KEGG pathway fca01100
